AGORA2 Bifidobacterium dentium ATCC 27678: Alanine and aspartate metabolism
Organism: Bifidobacterium dentium ATCC 27678
8 reactions and 14 genes.

- L-alanine <-> D-alanine in the cytosol. Alanine Racemase (EC 5.1.1.1), encoded by 473819.7.64.peg. Rhea 20252; KEGG R00401; MetaNetX MNXR95693.
- 2 D-alanine + ATP -> ADP + D-Alanyl-D-alanine + proton + hydrogenphosphate in the cytosol. D-alanine--D-alanine ligase (EC 6.3.2.4), encoded by 6666666.58910.peg.450. MetaNetX MNXR614.
- N(omega)-(L-Arginino)succinate <-> L-arginine + Fumarate in the cytosol. Argininosuccinate Lyase (EC 4.3.2.1), encoded by 473819.7.1641_26.peg or 473819.7.2132_25.peg. Rhea 24023; KEGG R01086; MetaNetX MNXR95948.
- L-aspartate + ATP + L-citrulline -> AMP + N(omega)-(L-Arginino)succinate + proton + Diphosphate in the cytosol. Argininosuccinate Synthase (EC 6.3.4.5), encoded by 473819.7.1640_23.peg. Rhea 10935; KEGG R01954; MetaNetX MNXR95949.
- L-aspartate + ATP + L-glutamine + Water -> AMP + L-asparagine + L-glutamate + proton + Diphosphate in the cytosol. Asparagine Synthase (Glutamine-Hydrolysing) (EC 6.3.5.4), encoded by 473819.7.1433_12.peg. Rhea 12231; KEGG R00578; MetaNetX MNXR96059.
- L-asparagine + Water -> L-aspartate + Ammonium in the cytosol. L-Asparagine Amidohydrolase / Cyanoamino Acid Metabolism / Nitrogen Metabolism Ec:3.5.1.1 Ec:3.5.1.38, encoded by 473819.7.662_16.peg. MetaNetX MNXR81754.
- L-aspartate -> Fumarate + Ammonium in the cytosol. L-aspartase (EC 4.3.1.1), encoded by 6666666.58910.peg.425 or (6666666.58910.peg.501 and 6666666.58910.peg.502). Rhea 16604; KEGG R00490; MetaNetX MNXR96099.
- 2-Oxoglutarate + L-aspartate <-> L-glutamate + Oxaloacetate in the cytosol. Aspartate Transaminase (EC 2.6.1.1), encoded by 473819.7.379.peg or 473819.7.432.peg or 473819.7.46.peg or 473819.7.873.peg. Rhea 21827; KEGG R00355; MetaNetX MNXR96079.